pyrimidine deoxyribonucleotides dephosphorylation in an organism or community that the file does not name
Subsystem of GCA_002222615.2 (dienerlab/2026_strain_course), a genome-scale metabolic model of an organism or community that the file does not name. It holds 17 reactions and 2 genes.

reaction | equation | compartment | EC | gene rule | PMID
NAD+ phosphohydrolase | H2O + NAD => 2 H+ + AMP + Nicotinamide ribonucleotide | cytosol | 3.6.1.23, 3.6.1.9 | CP022412_2_3268 or CP022412_2_963 | -
FAD nucleotidohydrolase | H2O + FAD => 2 H+ + AMP + FMN | cytosol | 3.6.1.23, 3.6.1.9 | CP022412_2_3268 or CP022412_2_963 | -
UDP-glucose glucophosphohydrolase | H2O + UDP-glucose => 2 H+ + UMP + Glucose-1-phosphate | cytosol | 3.6.1.23, 3.6.1.9 | CP022412_2_3268 or CP022412_2_963 | -
GTP diphosphohydrolase (diphosphate-forming) | H2O + GTP => 2 H+ + PPi + GMP | cytosol | 3.6.1.23, 3.6.1.9 | CP022412_2_3268 or CP022412_2_963 | -
3'-phosphoadenylyl-sulfate sulfohydrolase | H2O + 3-phosphoadenylylsulfate => 2 H+ + Adenosine 3-5-bisphosphate + Sulfate | cytosol | 3.6.1.23, 3.6.1.9 | CP022412_2_3268 or CP022412_2_963 | -
Uridine triphosphate pyrophosphohydrolase | H2O + UTP => 2 H+ + PPi + UMP | cytosol | 3.6.1.23, 3.6.1.9 | CP022412_2_3268 or CP022412_2_963 | -
Inosine 5'-triphosphate pyrophosphohydrolase | H2O + ITP => 2 H+ + PPi + IMP | cytosol | 3.6.1.23, 3.6.1.9 | CP022412_2_3268 or CP022412_2_963 | -
dCDP nucleotidohydrolase | H2O + dCDP => 2 H+ + Phosphate + dCMP | cytosol | 3.6.1.9, 3.6.1.12, 3.6.1.65 | CP022412_2_3268 | -
dCTP nucleotidohydrolase | H2O + dCTP => 2 H+ + PPi + dCMP | cytosol | 3.6.1.9, 3.6.1.12, 3.6.1.65 | CP022412_2_3268 | -
2'-Deoxyguanosine 5'-triphosphate diphosphohydrolase | H2O + dGTP => 2 H+ + PPi + dGMP | cytosol | 3.6.1.23, 3.6.1.9 | CP022412_2_3268 or CP022412_2_963 | -
dUTP nucleotidohydrolase | H2O + dUTP => 2 H+ + PPi + dUMP | cytosol | 3.6.1.23, 3.6.1.9 | CP022412_2_3268 or CP022412_2_963 | -
XTP pyrophosphohydrolase | H2O + XTP => 2 H+ + PPi + XMP | cytosol | 3.6.1.23, 3.6.1.9 | CP022412_2_3268 or CP022412_2_963 | -
Deamino-NAD+ nucleotidohydrolase | H2O + Deamido-NAD => 2 H+ + AMP + Nicotinate ribonucleotide | cytosol | 3.6.1.23, 3.6.1.9 | CP022412_2_3268 or CP022412_2_963 | -
Dephospho-CoA nucleotidohydrolase | H2O + Dephospho-CoA => 2 H+ + AMP + Phosphopantetheine | cytosol | 3.6.1.23, 3.6.1.9 | CP022412_2_3268 or CP022412_2_963 | -
2'-Deoxyinosine-5'-triphosphate pyrophosphohydrolase | H2O + dITP => 2 H+ + PPi + dIMP | cytosol | 3.6.1.23, 3.6.1.9 | CP022412_2_3268 or CP022412_2_963 | -
Dinucleotide nucleotidohydrolase | H2O + Dinucleotide => 2 Mononucleotide | cytosol | 3.6.1.23, 3.6.1.9 | CP022412_2_3268 or CP022412_2_963 | -
inosine triphosphate pyrophosphatase | H2O + 6-Thioinosine-5'-triphosphate => H+ + PPi + 6-Thioinosine 5'-monophosphate | cytosol | 3.6.1.23, 3.6.1.9 | CP022412_2_3268 or CP022412_2_963 | -

Genes: CP022412_2_3268, CP022412_2_963